Fructose and mannose metabolism in Anaerocolumna jejuensis
Subsystem of 259063.0 (lanl/friendlyNets), a genome-scale metabolic model of Anaerocolumna jejuensis. It holds 12 reactions and 11 genes.
The model file names no subsystems; reactions are grouped by the subsystem or pathway that their identifiers have in BiGG, VMH, KEGG or MetaCyc, so a group may be only a fragment of its pathway.

1. GTP:alpha-D-mannose-1-phosphate guanylyltransferase, EC 2.7.7.13
   D-Mannose1-phosphate + GTP → PPi + GDP-mannose  (cytosol)
   Genes: SHK67600.1

2. GDP-mannose 4,6-hydro-lyase (GDP-4-dehydro-6-deoxy-D-mannose-forming), EC 4.2.1.47
   GDP-mannose → GDP-4-dehydro-D-rhamnose + H2O  (cytosol)
   Genes: SHK67661.1 or SHK67631.1

3. ATP:D-fructose-1-phosphate 6-phosphotransferase, EC 2.7.1.56
   ATP + D-fructose-1-phosphate → ADP + H+ + D-fructose-1,6-bisphosphate  (cytosol)
   Genes: SHK22754.1

4. D-Fructose 1-phosphate D-glyceraldehyde-3-phosphate-lyase, EC 4.1.2.13
   D-fructose-1-phosphate ⇌ D-Glyceraldehyde + Glycerone-phosphate  (cytosol)
   Genes: SHL05125.1

5. L-Rhamnulose-1-phosphate lactaldehyde-lyase, EC 4.1.2.19
   L-Rhamnulose 1-phosphate ⇌ L-Lactaldehyde + Glycerone-phosphate  (cytosol)
   Genes: SHJ64953.1

6. GDP:D-mannose-1-phosphate guanylyltransferase, EC 2.7.7.22
   GDP + D-Mannose1-phosphate → Phosphate + GDP-mannose  (cytosol)
   Genes: SHK67600.1

7. L-fucose aldose-ketose-isomerase, EC 5.3.1.25, 5.3.1.3
   L-Fucose ⇌ L-Fuculose  (cytosol)
   Genes: SHK56978.1 or SHJ97997.1

8. ATP:L-fuculose 1-phosphotransferase, EC 2.7.1.51
   L-Fuculose + ATP → L-Fuculose1-phosphate + ADP + H+  (cytosol)
   Genes: SHJ97968.1

9. L-Rhamnose ketol-isomerase, EC 5.3.1.14
   L-Rhamnose ⇌ L-Rhamnulose  (cytosol)
   Genes: SHL29900.1

10. ATP:L-rhamnulose 1-phosphotransferase, EC 2.7.1.5
   L-Rhamnulose + ATP → L-Rhamnulose 1-phosphate + ADP + H+  (cytosol)
   Genes: SHL29875.1

11. L-Rhamnose ketol-isomerase, EC 5.3.1.14
   beta-L-Rhamnose ⇌ L-Rhamnulose  (cytosol)
   Genes: SHL29900.1

12. L-Rhamnose ketol-isomerase, EC 5.3.1.14
   alpha-L-Rhamnose ⇌ L-Rhamnulose  (cytosol)
   Genes: SHL29900.1